One subsystem of EX_glc__D_e10.0-EX_ade_e8.33Context_Model (extrevaro/e-merlin), a genome-scale metabolic model of Escherichia coli str. K-12 substr. MG1655: 124 reactions and 95 genes.
The model file names no subsystems; reactions are grouped by the subsystem or pathway that their identifiers have in BiGG, VMH, KEGG or MetaCyc, so a group may be only a fragment of its pathway.

- 5-Methylthio-D-ribose [cytosol] + H+ [cytosol] => 5-Methylthio-D-ribose [periplasm] + H+ [periplasm]. 5-Methylthio-D-ribose transport via proton symport (periplasm), no gene assigned.
- Acetoacetate [periplasm] + H+ [periplasm] <=> Acetoacetate [cytosol] + H+ [cytosol]. Acetoacetate transport via proton symport  (periplasm), encoded by atoE [b2223].
- O-Acetyl-L-serine [cytosol] => O-Acetyl-L-serine [periplasm]. O-Acetyl-L-serine export via facilitated transport, encoded by eamA [b1533] or eamB [b2578].
- Acetate [periplasm] + H+ [periplasm] <=> Acetate [cytosol] + H+ [cytosol]. Acetate reversible transport via proton symport (periplasm), no gene assigned.
- D-Alanyl-D-alanine [periplasm] + ATP C10H12N5O13P3 [cytosol] + H2O [cytosol] => ADP C10H12N5O10P2 [cytosol] + D-Alanyl-D-alanine [cytosol] + H+ [cytosol] + Phosphate [cytosol]. D-alanyl-D-alanine (DalaDala) transport via ABC system (periplasm), encoded by (ddpF [b1483] and ddpD [b1484] and ddpC [b1485] and ddpB [b1486] and ddpA [b1487]) or (dppF [b3540] and dppD [b3541] and dppC [b3542] and dppB [b3543] and dppA [b3544]).
- Adenine [periplasm] + H+ [periplasm] <=> Adenine [cytosol] + H+ [cytosol]. Adenine transport via proton symport (reversible) (periplasm), encoded by xanP [b3654] or adeP [b3714].
- Adenosine [periplasm] + H+ [periplasm] => Adenosine [cytosol] + H+ [cytosol]. Adenosine transport in via proton symport (periplasm), encoded by nupC [b2393] or nupG [b2964].
- L-Alanine [periplasm] + H+ [periplasm] <=> L-Alanine [cytosol] + H+ [cytosol]. L-alanine transport in via proton symport (periplasm), no gene assigned.
- L-Alanine [periplasm] + Sodium [periplasm] => L-Alanine [cytosol] + Sodium [cytosol]. L-alanine transport in via sodium symport (periplasm), encoded by yaaJ [b0007].
- Allantoin [periplasm] + H+ [periplasm] <=> Allantoin [cytosol] + H+ [cytosol]. Allantoin transport in via proton symport (periplasm), encoded by allW [b0511].
- L-Asparagine [periplasm] + H+ [periplasm] <=> L-Asparagine [cytosol] + H+ [cytosol]. L-asparagine reversible transport via proton symport (periplasm), encoded by ansP [b1453].
- Arsenite [cytosol] + ATP C10H12N5O13P3 [cytosol] + H2O [cytosol] => ADP C10H12N5O10P2 [cytosol] + Arsenite [periplasm] + H+ [cytosol] + Phosphate [cytosol]. Arsenite efflux via ATP hydrolysis (periplasm) (EC 3.6.3.16), encoded by arsB [b3502].
- L-Aspartate [periplasm] + 2 H+ [periplasm] => L-Aspartate [cytosol] + 2 H+ [cytosol]. Aspartate transport via proton symport (2 H) (periplasm), encoded by dctA [b3528].
- L-Aspartate [periplasm] + H+ [periplasm] => L-Aspartate [cytosol] + H+ [cytosol]. L-aspartate transport in via proton symport (periplasm), encoded by gltP [b4077].
- ATP C10H12N5O13P3 [cytosol] + Cob(I)alamin [periplasm] + H2O [cytosol] => ADP C10H12N5O10P2 [cytosol] + Cob(I)alamin [cytosol] + H+ [cytosol] + Phosphate [cytosol]. Cob(1)alamin transport via ABC system (periplasm) (EC 3.6.3.33), encoded by btuF [b0158] and btuD [b1709] and btuC [b1711].
- ATP C10H12N5O13P3 [cytosol] + Cys Gly C5H10N2O3S [periplasm] + H2O [cytosol] => ADP C10H12N5O10P2 [cytosol] + Cys Gly C5H10N2O3S [cytosol] + H+ [cytosol] + Phosphate [cytosol]. L-Cysteinylglycine (Cys-Gly) transport via ABC system (periplasm), encoded by dppF [b3540] and dppD [b3541] and dppC [b3542] and dppB [b3543] and dppA [b3544].
- Butyrate (n-C4:0) [periplasm] + H+ [periplasm] <=> Butyrate (n-C4:0) [cytosol] + H+ [cytosol]. Butyrate transport via proton symport, reversible (periplasm), encoded by atoE [b2223].
- 1,5-Diaminopentane [cytosol] + H+ [periplasm] + L-Lysine [periplasm] => 1,5-Diaminopentane [periplasm] + H+ [cytosol] + L-Lysine [cytosol]. Lysine/Cadaverine antiporter (periplasm), encoded by cadB [b4132].
- CO2 [periplasm] <=> CO2 [cytosol]. CO2 transporter via diffusion (periplasm), spontaneous (no gene).
- L-Cysteine [cytosol] => L-Cysteine [periplasm]. L-cysteine export via facilitated transport, encoded by eamA [b1533] or eamB [b2578].
- L-Carnitine [periplasm] + Gamma-butyrobetaine [cytosol] => L-Carnitine [cytosol] + Gamma-butyrobetaine [periplasm]. Carnitine/butyrobetaine antiporter (periplasm), encoded by caiT [b0040].
- D-Carnitine [cytosol] + L-Carnitine [periplasm] => D-Carnitine [periplasm] + L-Carnitine [cytosol]. L-carnitine/D-carnitine antiporter (periplasm), encoded by caiT [b0040].
- Cytidine [periplasm] + H+ [periplasm] => Cytidine [cytosol] + H+ [cytosol]. Cytidine transport in via proton symport (periplasm), encoded by nupC [b2393] or nupG [b2964].
- Deoxyadenosine [periplasm] + H+ [periplasm] => Deoxyadenosine [cytosol] + H+ [cytosol]. Deoxyadenosine transport in via proton symport (periplasm), encoded by nupC [b2393] or nupG [b2964].
- D-Alanine [periplasm] + H+ [periplasm] => D-Alanine [cytosol] + H+ [cytosol]. D-alanine transport in via proton symport (periplasm), encoded by cycA [b4208].
- Deoxycytidine [periplasm] + H+ [periplasm] => Deoxycytidine [cytosol] + H+ [cytosol]. Deoxycytidine transport in via proton symport (periplasm), encoded by nupC [b2393] or nupG [b2964].
- 2-Dehydro-3-deoxy-D-gluconate [periplasm] + H+ [periplasm] <=> 2-Dehydro-3-deoxy-D-gluconate [cytosol] + H+ [cytosol]. 2-dehydro-3-deoxy-D-gluconate transport via proton symport, reversible (periplasm), encoded by kdgT [b3909].
- Deoxyguanosine [periplasm] + H+ [periplasm] => Deoxyguanosine [cytosol] + H+ [cytosol]. Deoxyguanosine transport in via proton symport (periplasm), encoded by nupG [b2964].
- L-Arabinose [periplasm] + H+ [periplasm] <=> L-Arabinose [cytosol] + H+ [cytosol]. L-arabinose transport via proton symport (periplasm), encoded by araE [b2841].
- L-Arginine [periplasm] + Ornithine [cytosol] <=> L-Arginine [cytosol] + Ornithine [periplasm]. Arginine/ornithine antiporter (periplasm), encoded by ydgI [b1605].
- Deoxyinosine [periplasm] + H+ [periplasm] => Deoxyinosine [cytosol] + H+ [cytosol]. Deoxyinosine transport in via proton symport (periplasm), encoded by nupG [b2964].
- Deoxyuridine [periplasm] + H+ [periplasm] => Deoxyuridine [cytosol] + H+ [cytosol]. Deoxyuridine transport in via proton symport (periplasm), encoded by nupC [b2393] or nupG [b2964].
- Ethanol [periplasm] <=> Ethanol [cytosol]. Ethanol reversible transport via diffusion (periplasm), spontaneous (no gene).
- D-Fructose 6-phosphate [periplasm] + 2 Phosphate [cytosol] => D-Fructose 6-phosphate [cytosol] + 2 Phosphate [periplasm]. Fructose-6-phosphate transport via phosphate antiport (periplasm), encoded by uhpT [b3666].
- D-Fructuronate [periplasm] + H+ [periplasm] <=> D-Fructuronate [cytosol] + H+ [cytosol]. D-fructuronate transport via proton symport, reversible (periplasm), encoded by gntP [b4321].
- Fumarate [periplasm] + 2 H+ [periplasm] => Fumarate [cytosol] + 2 H+ [cytosol]. Fumarate transport via proton symport (2 H) (periplasm), encoded by dctA [b3528].
- Fumarate [periplasm] + 3 H+ [periplasm] => Fumarate [cytosol] + 3 H+ [cytosol]. Fumarate transport via proton symport (3 H) (periplasm), encoded by dcuC [b0621] or dcuB [b4123] or dcuA [b4138].
- D-Glucose 6-phosphate [periplasm] + 2 Phosphate [cytosol] => D-Glucose 6-phosphate [cytosol] + 2 Phosphate [periplasm]. Glucose-6-phosphate transport via phosphate antiport (periplasm), encoded by uhpT [b3666].
- D-Gluconate [periplasm] + H+ [periplasm] <=> D-Gluconate [cytosol] + H+ [cytosol]. D-gluconate transport via proton symport, reversible (periplasm), encoded by gntT [b3415] or idnT [b4265] or gntP [b4321] or gntU [b4476].
- L-Galactonate [periplasm] + H+ [periplasm] => L-Galactonate [cytosol] + H+ [cytosol]. L-galactonate transport via proton symport (periplasm), encoded by lgoT [b4356].
- D-Galactarate [periplasm] + H+ [periplasm] <=> D-Galactarate [cytosol] + H+ [cytosol]. D-galactarte transport via proton symport, reversible (periplasm), encoded by gudP [b2789] or garP [b3127].
- D-Glucarate [periplasm] + H+ [periplasm] <=> D-Glucarate [cytosol] + H+ [cytosol]. D-glucarate transport via proton symport, reversible (periplasm), encoded by gudP [b2789] or garP [b3127].
- D-Glucuronate [periplasm] + H+ [periplasm] <=> D-Glucuronate [cytosol] + H+ [cytosol]. D-glucuronate transport via proton symport, reversible (periplasm), encoded by exuT [b3093] or kdgT [b3909].
- D-Glucose [periplasm] + Phosphoenolpyruvate [cytosol] => D-Glucose 6-phosphate [cytosol] + Pyruvate [cytosol]. D-glucose transport via PEP:Pyr PTS (periplasm), encoded by (ptsG [b1101] and ptsH [b2415] and ptsI [b2416] and crr [b2417]) or (malX [b1621] and ptsH [b2415] and ptsI [b2416] and crr [b2417]) or (manX [b1817] and manY [b1818] and manZ [b1819] and ptsH [b2415] and ptsI [b2416]).
- D-Glucosamine 6-phosphate [periplasm] + 2 Phosphate [cytosol] => D-Glucosamine 6-phosphate [cytosol] + 2 Phosphate [periplasm]. D-Glucosamine 6-phosphate transport via phosphate antiport (periplasm), encoded by uhpT [b3666].
- L-Glutamate [periplasm] + H+ [periplasm] <=> L-Glutamate [cytosol] + H+ [cytosol]. L-glutamate transport via proton symport, reversible (periplasm), encoded by gltP [b4077].
- Glycerol 3-phosphate [periplasm] + Phosphate [cytosol] => Glycerol 3-phosphate [cytosol] + Phosphate [periplasm]. Glycerol-3-phosphate : phosphate antiporter (periplasm), encoded by glpT [b2240].
- (R)-Glycerate [periplasm] + H+ [periplasm] <=> (R)-Glycerate [cytosol] + H+ [cytosol]. D-glycerate transport via proton symport, reversible (periplasm), encoded by gudP [b2789] or garP [b3127].
- Guanine [periplasm] + H+ [periplasm] => Guanine [cytosol] + H+ [cytosol]. Guanine transport in via proton symport (periplasm), encoded by xanP [b3654].
- H2O [periplasm] <=> H2O [cytosol]. H2O transport via diffusion (periplasm), encoded by aqpZ [b0875] (can also be spontaneous).
- Glycolate C2H3O3 [periplasm] + H+ [periplasm] <=> Glycolate C2H3O3 [cytosol] + H+ [cytosol]. Glycolate transport via proton symport, reversible (periplasm), encoded by glcA [b2975] or lldP [b3603].
- Glycerol [cytosol] <=> Glycerol [periplasm]. Glycerol transport via channel (periplasm), encoded by glpF [b3927] (can also be spontaneous).
- Hydrogen sulfide [cytosol] => Hydrogen sulfide [periplasm]. H2s transport (periplasm), spontaneous (no gene).
- Glycine [periplasm] + H+ [periplasm] <=> Glycine [cytosol] + H+ [cytosol]. Glycine transport in via proton symport (periplasm), no gene assigned.
- 3-hydroxycinnamic acid [periplasm] + H+ [periplasm] <=> 3-hydroxycinnamic acid [cytosol] + H+ [cytosol]. 3-hydroxycinnamic acid transport via proton symport, reversible (periplasm), encoded by mhpT [b0353].
- H+ [periplasm] + Hexanoate (n-C6:0) [periplasm] <=> H+ [cytosol] + Hexanoate (n-C6:0) [cytosol]. Hexanoate transport via proton symport, reversible (periplasm), encoded by atoE [b2223].
- Guanosine [periplasm] + H+ [periplasm] => Guanosine [cytosol] + H+ [cytosol]. Guanosine transport in via proton symport (periplasm), encoded by nupG [b2964].
- 3-(3-hydroxy-phenyl)propionate [periplasm] + H+ [periplasm] <=> 3-(3-hydroxy-phenyl)propionate [cytosol] + H+ [cytosol]. 3-(3-hydroxyphenyl)propionate transport via proton symport, reversible (periplasm), encoded by mhpT [b0353].
- ATP C10H12N5O13P3 [cytosol] + Reduced glutathione [periplasm] + H2O [cytosol] => ADP C10H12N5O10P2 [cytosol] + Reduced glutathione [cytosol] + H+ [cytosol] + Phosphate [cytosol]. Reduced glutathione via ABC system (periplasm), encoded by gsiA [b0829] and gsiB [b0830] and gsiC [b0831] and gsiD [b0832].
- ATP C10H12N5O13P3 [cytosol] + H2O [cytosol] + KDO(2)-lipid IV(A) [cytosol] => ADP C10H12N5O10P2 [cytosol] + H+ [cytosol] + KDO(2)-lipid IV(A) [periplasm] + Phosphate [cytosol]. KDO(2)-lipid IV A transport via ABC system (periplasm), encoded by msbA [b0914].
- L-alanine-D-glutamate [periplasm] + H+ [periplasm] => L-alanine-D-glutamate [cytosol] + H+ [cytosol]. L-alanyl-D-glutamate transport in via proton symport (periplasm), encoded by dtpD [b0709] or dtpA [b1634] or dtpB [b3496] or dtpC [b4130].
- L-alanine-L-glutamate [periplasm] + H+ [periplasm] => L-alanine-L-glutamate [cytosol] + H+ [cytosol]. L-alanyl-L-glutamate transport in via proton symport (periplasm), encoded by dtpD [b0709] or dtpA [b1634] or dtpB [b3496] or dtpC [b4130].
- H+ [periplasm] + L-Isoleucine [periplasm] <=> H+ [cytosol] + L-Isoleucine [cytosol]. L-isoleucine reversible transport via proton symport (periplasm), encoded by brnQ [b0401].
- H+ [periplasm] + Indole [periplasm] <=> H+ [cytosol] + Indole [cytosol]. Indole transport via proton symport, reversible (periplasm), encoded by mtr [b3161].
- H+ [periplasm] + Lactose C12H22O11 [cytosol] => H+ [cytosol] + Lactose C12H22O11 [periplasm]. Lactose transport via proton aniport (periplasm), encoded by setA [b0070] or ydeA [b1528] or setB [b2170].
- H+ [periplasm] + Inosine [periplasm] => H+ [cytosol] + Inosine [cytosol]. Inosine transport in via proton symport (periplasm), encoded by nupG [b2964].
- H+ [periplasm] + L-Leucine [periplasm] <=> H+ [cytosol] + L-Leucine [cytosol]. L-leucine reversible transport via proton symport (periplasm), encoded by brnQ [b0401].
- 2 H+ [periplasm] + D-Malate [periplasm] => 2 H+ [cytosol] + D-Malate [cytosol]. D-Malate transport via proton symport (2 H) (periplasm), encoded by dctA [b3528].
- Methanol [periplasm] <=> Methanol [cytosol]. Methanol reversible transport via diffusion (periplasm), spontaneous (no gene).
- ATP C10H12N5O13P3 [cytosol] + H2O [cytosol] + D-Methionine [periplasm] => ADP C10H12N5O10P2 [cytosol] + H+ [cytosol] + D-Methionine [cytosol] + Phosphate [cytosol]. D-methionine transport via ABC system (periplasm), encoded by metQ [b0197] and metI [b0198] and metN [b0199].
- 2 H+ [periplasm] + L-Malate [periplasm] => 2 H+ [cytosol] + L-Malate [cytosol]. Malate transport via proton symport (2 H) (periplasm), encoded by dctA [b3528].
- D-Mannose 6-phosphate [periplasm] + 2 Phosphate [cytosol] => D-Mannose 6-phosphate [cytosol] + 2 Phosphate [periplasm]. Mannose-6-phosphate transport via phosphate antiport (periplasm), encoded by uhpT [b3666].
- ATP C10H12N5O13P3 [cytosol] + H2O [cytosol] + L-Methionine [periplasm] => ADP C10H12N5O10P2 [cytosol] + H+ [cytosol] + L-Methionine [cytosol] + Phosphate [cytosol]. L-methionine transport via ABC system (periplasm), encoded by metQ [b0197] and metI [b0198] and metN [b0199].
- 2 H+ [periplasm] + Orotate C5H3N2O4 [periplasm] => 2 H+ [cytosol] + Orotate C5H3N2O4 [cytosol]. Orotate transport via proton symport (2 H) (periplasm), encoded by dctA [b3528].
- ATP C10H12N5O13P3 [cytosol] + H2O [cytosol] + 1,2-didodecanoyl-sn-glycerol 3-phosphate [cytosol] => ADP C10H12N5O10P2 [cytosol] + H+ [cytosol] + 1,2-didodecanoyl-sn-glycerol 3-phosphate [periplasm] + Phosphate [cytosol]. Phosphatidate transport via ABC system (n-C12:0, periplasm), encoded by msbA [b0914].
- ATP C10H12N5O13P3 [cytosol] + H2O [cytosol] + 1,2-ditetradecanoyl-sn-glycerol 3-phosphate [cytosol] => ADP C10H12N5O10P2 [cytosol] + H+ [cytosol] + 1,2-ditetradecanoyl-sn-glycerol 3-phosphate [periplasm] + Phosphate [cytosol]. Phosphatidate transport via ABC system (n-C14:0, periplasm), encoded by msbA [b0914].
- ATP C10H12N5O13P3 [cytosol] + H2O [cytosol] + 1,2-ditetradec-7-enoyl-sn-glycerol 3-phosphate [cytosol] => ADP C10H12N5O10P2 [cytosol] + H+ [cytosol] + 1,2-ditetradec-7-enoyl-sn-glycerol 3-phosphate [periplasm] + Phosphate [cytosol]. Phosphatidate transport via ABC system (n-C14:1, periplasm), encoded by msbA [b0914].
- ATP C10H12N5O13P3 [cytosol] + H2O [cytosol] + 1,2-dihexadecanoyl-sn-glycerol 3-phosphate [cytosol] => ADP C10H12N5O10P2 [cytosol] + H+ [cytosol] + 1,2-dihexadecanoyl-sn-glycerol 3-phosphate [periplasm] + Phosphate [cytosol]. Phosphatidate transport via ABC system (n-C16:0, periplasm), encoded by msbA [b0914].
- ATP C10H12N5O13P3 [cytosol] + H2O [cytosol] + 1,2-dihexadec-9-enoyl-sn-glycerol 3-phosphate [cytosol] => ADP C10H12N5O10P2 [cytosol] + H+ [cytosol] + 1,2-dihexadec-9-enoyl-sn-glycerol 3-phosphate [periplasm] + Phosphate [cytosol]. Phosphatidate transport via ABC system (n-C16:1, periplasm), encoded by msbA [b0914].
- ATP C10H12N5O13P3 [cytosol] + H2O [cytosol] + 1,2-dioctadecanoyl-sn-glycerol 3-phosphate [cytosol] => ADP C10H12N5O10P2 [cytosol] + H+ [cytosol] + 1,2-dioctadecanoyl-sn-glycerol 3-phosphate [periplasm] + Phosphate [cytosol]. Phosphatidate transport via ABC system (n-C18:0, periplasm), encoded by msbA [b0914].
- ATP C10H12N5O13P3 [cytosol] + H2O [cytosol] + 1,2-dioctadec-11-enoyl-sn-glycerol 3-phosphate [cytosol] => ADP C10H12N5O10P2 [cytosol] + H+ [cytosol] + 1,2-dioctadec-11-enoyl-sn-glycerol 3-phosphate [periplasm] + Phosphate [cytosol]. Phosphatidate transport via ABC system (n-C18:1, periplasm), encoded by msbA [b0914].
- ATP C10H12N5O13P3 [cytosol] + H2O [cytosol] + Phosphatidylethanolamine (didodecanoyl, n-C12:0) [cytosol] => ADP C10H12N5O10P2 [cytosol] + H+ [cytosol] + Phosphatidylethanolamine (didodecanoyl, n-C12:0) [periplasm] + Phosphate [cytosol]. Phosphatidylethanolamine transport via ABC system (n-C12:0, periplasm), encoded by msbA [b0914].
- ATP C10H12N5O13P3 [cytosol] + H2O [cytosol] + Phosphatidylethanolamine (ditetradecanoyl, n-C14:0) [cytosol] => ADP C10H12N5O10P2 [cytosol] + H+ [cytosol] + Phosphatidylethanolamine (ditetradecanoyl, n-C14:0) [periplasm] + Phosphate [cytosol]. Phosphatidylethanolamine transport via ABC system (n-C14:0, periplasm), encoded by msbA [b0914].
- ATP C10H12N5O13P3 [cytosol] + H2O [cytosol] + Phosphatidylethanolamine (ditetradec-7-enoyl, n-C14:1) [cytosol] => ADP C10H12N5O10P2 [cytosol] + H+ [cytosol] + Phosphatidylethanolamine (ditetradec-7-enoyl, n-C14:1) [periplasm] + Phosphate [cytosol]. Phosphatidylethanolamine transport via ABC system (n-C14:1, periplasm), encoded by msbA [b0914].
- ATP C10H12N5O13P3 [cytosol] + H2O [cytosol] + Phosphatidylglycerol (didodecanoyl, n-C12:0) [cytosol] => ADP C10H12N5O10P2 [cytosol] + H+ [cytosol] + Phosphatidylglycerol (didodecanoyl, n-C12:0) [periplasm] + Phosphate [cytosol]. Phosphatidylglycerol transport via ABC system (n-C12:0, periplasm), encoded by msbA [b0914].
- ATP C10H12N5O13P3 [cytosol] + H2O [cytosol] + Phosphatidylglycerol (ditetradecanoyl, n-C14:0) [cytosol] => ADP C10H12N5O10P2 [cytosol] + H+ [cytosol] + Phosphatidylglycerol (ditetradecanoyl, n-C14:0) [periplasm] + Phosphate [cytosol]. Phosphatidylglycerol transport via ABC system (n-C14:0, periplasm), encoded by msbA [b0914].
- ATP C10H12N5O13P3 [cytosol] + H2O [cytosol] + Phosphatidylglycerol (ditetradec-7-enoyl, n-C14:1) [cytosol] => ADP C10H12N5O10P2 [cytosol] + H+ [cytosol] + Phosphatidylglycerol (ditetradec-7-enoyl, n-C14:1) [periplasm] + Phosphate [cytosol]. Phosphatidylglycerol transport via ABC system (n-C14:1, periplasm), encoded by msbA [b0914].
- ATP C10H12N5O13P3 [cytosol] + H2O [cytosol] + Phosphatidylglycerol (dihexadecanoyl, n-C16:0) [cytosol] => ADP C10H12N5O10P2 [cytosol] + H+ [cytosol] + Phosphatidylglycerol (dihexadecanoyl, n-C16:0) [periplasm] + Phosphate [cytosol]. Phosphatidylglycerol transport via ABC system (n-C16:0, periplasm), encoded by msbA [b0914].
- ATP C10H12N5O13P3 [cytosol] + H2O [cytosol] + Phosphatidylglycerol (dihexadec-9-enoyl, n-C16:1) [cytosol] => ADP C10H12N5O10P2 [cytosol] + H+ [cytosol] + Phosphatidylglycerol (dihexadec-9-enoyl, n-C16:1) [periplasm] + Phosphate [cytosol]. Phosphatidylglycerol transport via ABC system (n-C16:1, periplasm), encoded by msbA [b0914].
- ATP C10H12N5O13P3 [cytosol] + H2O [cytosol] + Phosphatidylethanolamine (dihexadecanoyl, n-C16:0) [cytosol] => ADP C10H12N5O10P2 [cytosol] + H+ [cytosol] + Phosphatidylethanolamine (dihexadecanoyl, n-C16:0) [periplasm] + Phosphate [cytosol]. Phosphatidylethanolamine transport via ABC system (n-C16:0, periplasm), encoded by msbA [b0914].
- ATP C10H12N5O13P3 [cytosol] + H2O [cytosol] + Phosphatidylethanolamine (dihexadec-9enoyl, n-C16:1) [cytosol] => ADP C10H12N5O10P2 [cytosol] + H+ [cytosol] + Phosphatidylethanolamine (dihexadec-9enoyl, n-C16:1) [periplasm] + Phosphate [cytosol]. Phosphatidylethanolamine transport via ABC system (n-C16:1, periplasm), encoded by msbA [b0914].
- ATP C10H12N5O13P3 [cytosol] + H2O [cytosol] + Phosphatidylglycerol (dioctadecanoyl, n-C18:0) [cytosol] => ADP C10H12N5O10P2 [cytosol] + H+ [cytosol] + Phosphatidylglycerol (dioctadecanoyl, n-C18:0) [periplasm] + Phosphate [cytosol]. Phosphatidylglycerol transport via ABC system (n-C18:0, periplasm), encoded by msbA [b0914].
- ATP C10H12N5O13P3 [cytosol] + H2O [cytosol] + Phosphatidylglycerol (dioctadec-11-enoyl, n-C18:1) [cytosol] => ADP C10H12N5O10P2 [cytosol] + H+ [cytosol] + Phosphatidylglycerol (dioctadec-11-enoyl, n-C18:1) [periplasm] + Phosphate [cytosol]. Phosphatidylglycerol transport via ABC system (n-C18:1, periplasm), encoded by msbA [b0914].
- ATP C10H12N5O13P3 [cytosol] + H2O [cytosol] + Phosphatidylethanolamine (dioctadecanoyl, n-C18:0) [cytosol] => ADP C10H12N5O10P2 [cytosol] + H+ [cytosol] + Phosphatidylethanolamine (dioctadecanoyl, n-C18:0) [periplasm] + Phosphate [cytosol]. Phosphatidylethanolamine transport via ABC system (n-C18:0, periplasm), encoded by msbA [b0914].
- ATP C10H12N5O13P3 [cytosol] + H2O [cytosol] + Phosphatidylethanolamine (dioctadec-11-enoyl, n-C18:1) [cytosol] => ADP C10H12N5O10P2 [cytosol] + H+ [cytosol] + Phosphatidylethanolamine (dioctadec-11-enoyl, n-C18:1) [periplasm] + Phosphate [cytosol]. Phosphatidylethanolamine transport via ABC system (n-C18:1, periplasm), encoded by msbA [b0914].
- ATP C10H12N5O13P3 [cytosol] + H2O [cytosol] + Phosphatidylglycerophosphate (didodecanoyl, n-C12:0) [cytosol] => ADP C10H12N5O10P2 [cytosol] + H+ [cytosol] + Phosphatidylglycerophosphate (didodecanoyl, n-C12:0) [periplasm] + Phosphate [cytosol]. Phosphatidylglycerophosphate transport via ABC system (n-C12:0, periplasm), encoded by msbA [b0914].
- ATP C10H12N5O13P3 [cytosol] + H2O [cytosol] + Phosphatidylglycerophosphate (ditetradecanoyl, n-C14:0) [cytosol] => ADP C10H12N5O10P2 [cytosol] + H+ [cytosol] + Phosphatidylglycerophosphate (ditetradecanoyl, n-C14:0) [periplasm] + Phosphate [cytosol]. Phosphatidylglycerophosphate transport via ABC system (n-C14:0, periplasm), encoded by msbA [b0914].
- ATP C10H12N5O13P3 [cytosol] + H2O [cytosol] + Phosphatidylglycerophosphate (ditetradec-7-enoyl, n-C14:1) [cytosol] => ADP C10H12N5O10P2 [cytosol] + H+ [cytosol] + Phosphatidylglycerophosphate (ditetradec-7-enoyl, n-C14:1) [periplasm] + Phosphate [cytosol]. Phosphatidylglycerophosphate transport via ABC system (n-C14:1, periplasm), encoded by msbA [b0914].
- ATP C10H12N5O13P3 [cytosol] + H2O [cytosol] + Phosphatidylglycerophosphate (dihexadecanoyl, n-C16:0) [cytosol] => ADP C10H12N5O10P2 [cytosol] + H+ [cytosol] + Phosphatidylglycerophosphate (dihexadecanoyl, n-C16:0) [periplasm] + Phosphate [cytosol]. Phosphatidylglycerophosphate transport via ABC system (n-C16:0, periplasm), encoded by msbA [b0914].
- ATP C10H12N5O13P3 [cytosol] + H2O [cytosol] + Phosphatidylglycerophosphate (dihexadec-9-enoyl, n-C16:1) [cytosol] => ADP C10H12N5O10P2 [cytosol] + H+ [cytosol] + Phosphatidylglycerophosphate (dihexadec-9-enoyl, n-C16:1) [periplasm] + Phosphate [cytosol]. Phosphatidylglycerophosphate transport via ABC system (n-C16:1, periplasm), encoded by msbA [b0914].
- ATP C10H12N5O13P3 [cytosol] + H2O [cytosol] + Phosphatidylglycerophosphate (dioctadecanoyl, n-C18:0) [cytosol] => ADP C10H12N5O10P2 [cytosol] + H+ [cytosol] + Phosphatidylglycerophosphate (dioctadecanoyl, n-C18:0) [periplasm] + Phosphate [cytosol]. Phosphatidylglycerophosphate transport via ABC system (n-C18:0, periplasm), encoded by msbA [b0914].
- ATP C10H12N5O13P3 [cytosol] + H2O [cytosol] + Phosphatidylglycerophosphate (dioctadec-11-enoyl, n-C18:1) [cytosol] => ADP C10H12N5O10P2 [cytosol] + H+ [cytosol] + Phosphatidylglycerophosphate (dioctadec-11-enoyl, n-C18:1) [periplasm] + Phosphate [cytosol]. Phosphatidylglycerophosphate transport via ABC system (n-C18:1, periplasm), encoded by msbA [b0914].
- H+ [periplasm] + L-Lysine [periplasm] => H+ [cytosol] + L-Lysine [cytosol]. L-lysine transport in via proton symport (periplasm), encoded by lysP [b2156].
- H+ [periplasm] + L-Phenylalanine [periplasm] <=> H+ [cytosol] + L-Phenylalanine [cytosol]. L-phenylalanine reversible transport via proton symport (periplasm), encoded by aroP [b0112] or pheP [b0576] or yddG [b1473].
- H+ [periplasm] + Phenylpropanoate [periplasm] <=> H+ [cytosol] + Phenylpropanoate [cytosol]. 3-phenylpropionate transport via proton symport, reversible (periplasm), encoded by hcaT [b2536].
- H+ [periplasm] + L-Proline [periplasm] <=> H+ [cytosol] + L-Proline [cytosol]. L-proline reversible transport via proton symport (periplasm), encoded by proP [b4111].
- Sodium [periplasm] + L-Proline [periplasm] => Sodium [cytosol] + L-Proline [cytosol]. Na+/Proline-L symporter (periplasm), encoded by putP [b1015].
- H+ [periplasm] + L-Serine [periplasm] <=> H+ [cytosol] + L-Serine [cytosol]. L-serine reversible transport via proton symport (periplasm), encoded by sdaC [b2796] or tdcC [b3116].
- H+ [periplasm] + Spermidine [cytosol] => H+ [cytosol] + Spermidine [periplasm]. Spermidine transport out via proton antiport (periplasm), encoded by mdtI [b1599] and mdtJ [b1600].
- H+ [periplasm] + Thymidine C10H14N2O5 [periplasm] => H+ [cytosol] + Thymidine C10H14N2O5 [cytosol]. Thymidine transport in via proton symport (periplasm), encoded by nupC [b2393] or nupG [b2964].
- H+ [periplasm] + L-Tryptophan [periplasm] <=> H+ [cytosol] + L-Tryptophan [cytosol]. L-tryptophan reversible transport via proton symport (periplasm), encoded by aroP [b0112] or yddG [b1473] or mtr [b3161] or tnaB [b3709].
- H+ [periplasm] + L-Tyrosine [periplasm] <=> H+ [cytosol] + L-Tyrosine [cytosol]. L-tyrosine reversible transport via proton symport (periplasm), encoded by aroP [b0112] or pheP [b0576] or yddG [b1473] or tyrP [b1907].
- H+ [periplasm] + Uridine [periplasm] => H+ [cytosol] + Uridine [cytosol]. Uridine transport in via proton symport (periplasm), encoded by nupC [b2393] or nupG [b2964].
- H+ [periplasm] + L-Valine [periplasm] <=> H+ [cytosol] + L-Valine [cytosol]. L-valine reversible transport via proton symport (periplasm), encoded by brnQ [b0401] or (ygaZ [b2682] and ygaH [b2683]).
- H+ [periplasm] + Xanthine [periplasm] => H+ [cytosol] + Xanthine [cytosol]. Xanthine transport in via proton symport (periplasm), encoded by xanQ [b2882] or xanP [b3654].
- H+ [periplasm] + D-Xylose [periplasm] => H+ [cytosol] + D-Xylose [cytosol]. D-xylose transport in via proton symport (periplasm), encoded by xylE [b4031].
- Citrate [periplasm] + Succinate [cytosol] => Citrate [cytosol] + Succinate [periplasm]. Citrate transport via succinate antiport (periplasm), encoded by citT [b0612].
- 2 H+ [periplasm] + Succinate [periplasm] => 2 H+ [cytosol] + Succinate [cytosol]. Succinate transport via proton symport (2 H) (periplasm), encoded by dctA [b3528].
- L-Aspartate [periplasm] + Succinate [cytosol] => L-Aspartate [cytosol] + Succinate [periplasm]. Succinate:aspartate antiporter (periplasm), encoded by dcuC [b0621] or dcuB [b4123] or dcuA [b4138]. Closed in the default model.
- H+ [periplasm] + Succinate [cytosol] => H+ [cytosol] + Succinate [periplasm]. Succinate transport out via proton antiport (periplasm), no gene assigned.
- Fumarate [periplasm] + Succinate [cytosol] => Fumarate [cytosol] + Succinate [periplasm]. Succinate:fumarate antiporter (periplasm), encoded by dcuC [b0621] or dcuB [b4123] or dcuA [b4138]. Closed in the default model.
- L-Malate [periplasm] + Succinate [cytosol] => L-Malate [cytosol] + Succinate [periplasm]. Succinate:malate antiporter (periplasm), encoded by dcuC [b0621] or dcuB [b4123] or dcuA [b4138]. Closed in the default model.
- Formate [periplasm] + H+ [periplasm] => Formate [cytosol] + H+ [cytosol]. Formate transport via proton symport (uptake only, periplasm), encoded by focA [b0904] or focB [b2492].
- Formate [cytosol] => Formate [periplasm]. Formate transport via diffusion (cytoplasm to periplasm), encoded by focA [b0904] or focB [b2492].

Subsystem: Transport, Inner Membrane